Peptidoglycan biosynthesis in Lachnoclostridium phytofermentans ISDg
Subsystem of KBase model GCF_000018685.1, a genome-scale metabolic model of Lachnoclostridium phytofermentans ISDg. It holds 7 reactions and 4 genes.
The model file names no subsystems; reactions are grouped by the subsystem or pathway that their identifiers have in BiGG, VMH, KEGG or MetaCyc, so a group may be only a fragment of its pathway.

reaction | equation | compartment | EC | gene rule | PMID
rxn03901_c0: Undecaprenyl-diphosphate phosphohydrolase | H2O + Bactoprenyl diphosphate => Phosphate + 2 H+ + Undecaprenylphosphate | cytosol | 3.6.1.27 | CPHY_RS14230 | -
rxn03903_c0: UDPMurAc(oyl-L-Ala-D-gamma-Glu-L-Lys-D-Ala-D-Ala):undecaprenyl-phosphate phospho-N-acetylmuramoyl-pentapeptide-transferase | Undecaprenylphosphate + UDPMurAc(oyl-L-Ala-D-gamma-Glu-L-Lys-D-Ala-D-Ala) <=> UMP + MurAc(oyl-L-Ala-D-gamma-Glu-L-Lys-D-Ala-D-Ala)-diphospho- undecaprenol | cytosol | 2.7.8.13 | CPHY_RS17365 | -
rxn03904_c0: UDP-N-acetylmuramoyl-L-alanyl-gamma-D-glutamyl-meso-2,6-diaminopimeloyl-D-alanyl-D-alanine:undecaprenyl-phosphate phospho-N-acetylmuramoyl-pentapeptide-transferase | Undecaprenylphosphate + UDP-N-acetylmuramoyl-L-alanyl-D-glutamyl-6-carboxy-L-lysyl-D-alanyl- D-alanine <=> UMP + Undecaprenyl-diphospho-N-acetylmuramoyl-L-alanyl-D-glutamyl-meso-2-6-diaminopimeloyl-D-alanyl-D-alanine | cytosol | 2.7.8.13 | CPHY_RS17365 | -
rxn03408_c0: UDP-N-acetyl-D-glucosamine:undecaprenyl-diphospho-N-acetylmuramoyl-L-alanyl-gamma-D-glutamyl-meso-2,6-diaminopimeloyl-D-alanyl-D-alanine 4-beta-N-acetylglucosaminlytransferase | UDP-N-acetylglucosamine + Undecaprenyl-diphospho-N-acetylmuramoyl-L-alanyl-D-glutamyl-meso-2-6-diaminopimeloyl-D-alanyl-D-alanine <=> UDP + Undecaprenyl-diphospho-N-acetylmuramoyl--N-acetylglucosamine-L-ala-D-glu-meso-2-6-diaminopimeloyl-D-ala-D-ala | cytosol | 2.4.1.227 | CPHY_RS19305 | -
rxn03409_c0: Undecaprenyl-diphospho-N-acetylmuramoyl-(N-acetylglucosamine)- | ATP + NH3 + Undecaprenyl-diphospho-N-acetylmuramoyl--N-acetylglucosamine-L-ala-D-glu-meso-2-6-diaminopimeloyl-D-ala-D-ala => ADP + Phosphate + H+ + Undecaprenyl-diphospho-N-acetylmuramoyl-(N-acetylglucosamine)-L-alanyl-D-glutaminyl-meso-2,6-diaminopimeloyl-D-alanyl-D-alanine | cytosol | 6.3.1.2 | CPHY_RS03390 | -
rxn03933_c0: UDP-N-acetyl-D-glucosamine:N-acetyl-alpha-D-muramyl(oyl-L-Ala-gamma-D-Glu-L-Lys-D-Ala-D-Ala)-diphosphoundecaprenol 4-beta-N-acetylglucosaminlytransferase | UDP-N-acetylglucosamine + MurAc(oyl-L-Ala-D-gamma-Glu-L-Lys-D-Ala-D-Ala)-diphospho- undecaprenol <=> UDP + Undecaprenyl-diphospho-N-acetylmuramoyl-(N-acetylglucosamine)-L-alanyl-gamma-D-glutamyl-L-lysyl-D-alanyl-D-alanine | cytosol | 2.4.1.227 | CPHY_RS19305 | -
rxn03407_c0: Undecaprenyl-diphospho-N-acetylmuramoyl-(N-acetylglucosamine)-L-alanyl-gamma-D-glutamyl-L-lysyl-D-alanyl-D-alanine:ammonia ligase (ADP-forming) | ATP + NH3 + Undecaprenyl-diphospho-N-acetylmuramoyl-(N-acetylglucosamine)-L-alanyl-gamma-D-glutamyl-L-lysyl-D-alanyl-D-alanine => ADP + Phosphate + H+ + Undecaprenyl-diphospho-N-acetylmuramoyl-(N-acetylglucosamine)-L-alanyl-D-isoglutaminyl-L-lysyl-D-alanyl-D-alanine | cytosol | 6.3.5.- | CPHY_RS03390 | -

Genes: CPHY_RS19305, CPHY_RS17365, CPHY_RS03390, CPHY_RS14230